Citrate cycle (TCA cycle) in Bacteroides salanitronis (strain DSM 18170 / JCM 13567 / BL78)
Subsystem of Path2Models BMID000000141882, a genome-scale metabolic model of Bacteroides salanitronis (strain DSM 18170 / JCM 13567 / BL78). It holds 23 reactions and 28 genes.
The model assigns no subsystems; reactions are grouped by the KEGG pathway of their KEGG reaction, so a group may be only a fragment of its pathway. Arrows are two-way because the pipeline did not curate directions.

1. oxalosuccinate carboxy-lyase (2-oxoglutarate-forming), EC 1.1.1.41, 1.1.1.42, 4.1.1.-
   H(+) + oxalatosuccinate(3-) <=> CO(2) + 2-oxoglutarate  (intracellular)
   Genes: Bacsa_0108 or MetaCyc_GHA0_205_MONOMER
   KEGG R00268

2. 2-oxoglutarate:ferredoxin oxidoreductase (decarboxylating), EC 1.2.7.3
   2 H(+) + CO(2) + 2 reduced ferredoxin + succinyl-CoA(5-) <=> CoA + 2 oxidized ferredoxin + 2-oxoglutarate  (intracellular)
   Genes: Bacsa_0129 or Bacsa_0130 or Bacsa_0132 or Bacsa_0133 or Bacsa_2500 or Bacsa_2501 or Bacsa_2427
   KEGG R01197

3. Isocitrate:NAD+ oxidoreductase (decarboxylating), EC 1.1.1.286, 1.1.1.41
   NAD(+) + isocitrate(3-) <=> NADH(2-) + CO(2) + 2-oxoglutarate  (intracellular)
   Genes: Bacsa_0108
   KEGG R00709

4. R00621, EC 1.2.4.2
   2 H(+) + 2-oxoglutarate + Thiamine diphosphate <=> CO(2) + 3-Carboxy-1-hydroxypropyl-ThPP  (intracellular)
   Genes: Bacsa_0129 or Bacsa_0130 or Bacsa_0132 or Bacsa_0133 or Bacsa_2427 or Bacsa_2500 or Bacsa_2501
   KEGG R00621

5. R03316, EC 1.2.4.2
   [Dihydrolipoyllysine-residue succinyltransferase] S-succinyldihydrolipoyllysine + Thiamine diphosphate <=> 3-Carboxy-1-hydroxypropyl-ThPP + Enzyme N6-(lipoyl)lysine  (intracellular)
   Genes: Bacsa_0129 or Bacsa_0130 or Bacsa_0132 or Bacsa_0133 or Bacsa_2427 or Bacsa_2500 or Bacsa_2501
   KEGG R03316

6. enzyme N6-(dihydrolipoyl)lysine:NAD+ oxidoreductase, EC 1.8.1.4
   H(+) + NADH(2-) + Enzyme N6-(lipoyl)lysine <=> dihydrolipoylprotein + NAD(+)  (intracellular)
   Genes: Bacsa_2427 or Bacsa_0129 or Bacsa_0130 or Bacsa_0132 or Bacsa_0133 or Bacsa_2500 or Bacsa_2501
   KEGG R07618

7. succinyl-CoA:enzyme N6-(dihydrolipoyl)lysine S-succinyltransferase, EC 2.3.1.61
   dihydrolipoylprotein + succinyl-CoA(5-) <=> CoA + [Dihydrolipoyllysine-residue succinyltransferase] S-succinyldihydrolipoyllysine  (intracellular)
   Genes: Bacsa_0129 or Bacsa_0130 or Bacsa_0132 or Bacsa_0133 or Bacsa_2427 or Bacsa_2500 or Bacsa_2501
   KEGG R02570

8. acetyl-CoA:enzyme N6-(dihydrolipoyl)lysine S-acetyltransferase, EC 2.3.1.12
   dihydrolipoylprotein + acetyl-CoA(4-) <=> CoA + [Dihydrolipoyllysine-residue acetyltransferase] S-acetyldihydrolipoyllysine  (intracellular)
   Genes: Bacsa_2427
   KEGG R02569

9. R03270, EC 1.2.4.1
   H(+) + [Dihydrolipoyllysine-residue acetyltransferase] S-acetyldihydrolipoyllysine + Thiamine diphosphate <=> 2-Hydroxyethyl-ThPP + Enzyme N6-(lipoyl)lysine  (intracellular)
   Genes: Bacsa_2427
   KEGG R03270

10. pyruvate:thiamin diphosphate acetaldehydetransferase (decarboxylating), EC 1.2.4.1, 2.2.1.6, 4.1.1.1
   H(+) + H(+) + pyruvate + Thiamine diphosphate <=> CO(2) + 2-Hydroxyethyl-ThPP  (intracellular)
   Genes: Bacsa_0837 or Bacsa_0838 or Bacsa_2427
   KEGG R00014

11. ATP:oxaloacetate carboxy-lyase (transphosphorylating;phosphoenolpyruvate-forming), EC 4.1.1.49
   CO(2) + ADP + phosphoenolpyruvate <=> ATP + oxaloacetate  (intracellular)
   Genes: Bacsa_2498 or MetaCyc_GHA0_2631_MONOMER
   KEGG R00341

12. acetyl-CoA:oxaloacetate C-acetyltransferase (thioester-hydrolysing), EC 2.3.3.1, 2.3.3.3, 4.1.3.7
   H2O + acetyl-CoA(4-) + oxaloacetate <=> H(+) + CoA + citrate  (intracellular)
   Genes: Bacsa_0107 or MetaCyc_GHA0_204_MONOMER
   KEGG R00351

13. citrate hydro-lyase (cis-aconitate-forming), EC 4.2.1.3, 4.2.1.4
   H2O + cis-aconitate(3-) <=> citrate  (intracellular)
   Genes: Bacsa_0109 or MetaCyc_GHA0_206_MONOMER
   KEGG R01325

14. acetyl-CoA:oxaloacetate C-acetyltransferase [(pro-S)-carboxymethyl-forming, ADP-phosphorylating], EC 2.3.3.8, 4.1.3.6
   CoA + citrate + ATP <=> acetyl-CoA(4-) + oxaloacetate + ADP + phosphate  (intracellular)
   Genes: Bacsa_0107
   KEGG R00352

15. pyruvate:ferredoxin 2-oxidoreductase (CoA-acetylating), EC 1.2.7.-, 1.2.7.1
   H(+) + CO(2) + reduced ferredoxin + acetyl-CoA(4-) <=> CoA + oxidized ferredoxin + pyruvate  (intracellular)
   Genes: Bacsa_0231 or Bacsa_2427 or Bacsa_0172
   KEGG R01196

16. Pyruvate:carbon-dioxide ligase (ADP-forming), EC 6.4.1.1
   pyruvate + ATP + bicarbonate <=> H(+) + oxaloacetate + ADP + phosphate  (intracellular)
   Genes: Bacsa_2927 or MetaCyc_GHA0_918_MONOMER
   KEGG R00344

17. (S)-malate:NAD+ oxidoreductase, EC 1.1.1.299, 1.1.1.37, 1.1.1.38
   H(+) + NADH(2-) + oxaloacetate <=> NAD(+) + (S)-malate  (intracellular)
   Genes: Bacsa_2823 or MetaCyc_GHA0_2975_MONOMER
   KEGG R00342

18. (S)-malate hydro-lyase (fumarate-forming), EC 4.2.1.2
   H2O + fumarate(2-) <=> (S)-malate  (intracellular)
   Genes: Bacsa_2874 or MetaCyc_GHA0_3026_MONOMER
   KEGG R01082

19. GTP:oxaloacetate carboxy-lyase (adding GTP;phosphoenolpyruvate-forming), EC 4.1.1.32
   H(+) + oxaloacetate + GTP <=> CO(2) + GDP(2-) + phosphoenolpyruvate  (intracellular)
   Genes: Bacsa_2498
   KEGG R00431

20. ITP:oxaloacetate carboxy-lyase (adding ITP; phosphoenolpyruvate-forming), EC 4.1.1.32, 4.1.1.49
   H(+) + CO(2) + phosphoenolpyruvate + IDP <=> ITP(3-) + oxaloacetate  (intracellular)
   Genes: Bacsa_2498
   KEGG R00726

21. Isocitrate:NADP+ oxidoreductase, EC 1.1.1.42
   H(+) + oxalatosuccinate(3-) + NADPH <=> NADP(+) + isocitrate(3-)  (intracellular)
   Genes: Bacsa_0108
   KEGG R01899

22. isocitrate hydro-lyase (cis-aconitate-forming), EC 4.2.1.3
   H2O + cis-aconitate(3-) <=> isocitrate(3-)  (intracellular)
   Genes: Bacsa_0109
   KEGG R01900

23. Succinate:ubiquinone oxidoreductase, EC 1.3.5.1
   succinate(2-) + Ubiquinone <=> Ubiquinol + fumarate(2-)  (intracellular)
   Genes: Bacsa_2106 or Bacsa_2107 or Bacsa_2108
   KEGG R02164

Genes: Bacsa_2427, Bacsa_0129, Bacsa_0130, Bacsa_0132, Bacsa_0133, Bacsa_2500, Bacsa_2501, Bacsa_2498, MetaCyc_GHA0_2631_MONOMER, Bacsa_0108, MetaCyc_GHA0_205_MONOMER, Bacsa_2874, MetaCyc_GHA0_3026_MONOMER, Bacsa_0109, MetaCyc_GHA0_206_MONOMER, Bacsa_0107, MetaCyc_GHA0_204_MONOMER, Bacsa_2823, MetaCyc_GHA0_2975_MONOMER, Bacsa_0837, Bacsa_0838, Bacsa_0231, Bacsa_0172, Bacsa_2927, MetaCyc_GHA0_918_MONOMER, Bacsa_2106, Bacsa_2107, Bacsa_2108